AGORA2 Yersinia enterocolitica subsp palearctica YE 149: Heme synthesis
Organism: Yersinia enterocolitica subsp palearctica YE 149
9 reactions and 12 genes.

1. Ferrochelatase, Cytosol
   Fe2+ + Protoporphyrin -> 2 H+ + Protoheme  (cytosol)
   Genes: YE149_RS11370

2. Heme O synthase, EC 2.5.1.-
   Farnesyl diphosphate + H2O + Protoheme -> Heme O + Diphosphate  (cytosol)
   Genes: YE149_RS11085

3. glutamate-1-semialdehyde aminotransferase, EC 5.4.3.8
   L-Glutamate 1-semialdehyde <-> 5-Amino-4-oxopentanoate  (cytosol)
   Genes: YE149_RS02230

4. Porphobilinogen Synthase, EC 4.2.1.24
   2 5-Amino-4-oxopentanoate -> 2 H2O + H+ + Porphobilinogen  (cytosol)
   Genes: (WP_005178112.1 or YE149_RS04615) or WP_005157695.1

5. Hydroxymethylbilane Synthase, EC 2.5.1.61, 4.3.1.8
   H2O + 4 Porphobilinogen -> Hydroxymethylbilane + 4 Ammonium  (cytosol)
   Genes: YE149_RS05005

6. Uroporphyrinogen-Iii Synthase, EC 4.2.1.75
   Hydroxymethylbilane -> H2O + Uroporphyrinogen III  (cytosol)
   Genes: YE149_RS03290 or WP_005166102.1 or YE149_RS05010

7. Uroporphyrinogen Decarboxylase (Uroporphyrinogen Iii), EC 4.1.1.37
   4 H+ + Uroporphyrinogen III -> 4 CO2 + Coproporphyrinogen III  (cytosol)
   Genes: YE149_RS04415

8. Coproporphyrinogen Oxidase (O2 Required), EC 1.3.3.3
   Coproporphyrinogen III + 2 H+ + O2 -> 2 CO2 + 2 H2O + Protoporphyrinogen IX  (cytosol)
   Genes: YE149_RS20190

9. uroporphyrinogen decarboxylase (uroporphyrinogen I), EC 4.1.1.37
   UroporphyrinogenI + 4 H+ -> 4 CO2 + Coproporphyrinogen I  (cytosol)
   Genes: YE149_RS04415